One subsystem of Model Exported from COBRA Toolbox (emilpaulitz/PCM), a genome-scale metabolic model of Arabidopsis thaliana: 12 reactions and 42 genes.

1. L-aspartate:oxygen oxidoreductase, EC 1.4.3.16
   O2, oxygen + Aspartate -> Hydrogen peroxide + iminoaspartate  (chloroplast)

2. NADPH:NAD+ oxidoreductase, EC 1.6.1.1, 1.6.1.2, 1.6.1.3
   Nicotinamide adenine dinucleotide + Nicotinamide adenine dinucleotide phosphate - reduced <-> Nicotinamide adenine dinucleotide - reduced + Nicotinamide adenine dinucleotide phosphate  (chloroplast)

3. NAD+ phosphohydrolase, EC 3.6.1.22, 3.6.1.9
   H2O, water + Nicotinamide adenine dinucleotide -> Adenosine 5-monophosphate + 2 H+, proton + Nicotinamide D-ribonucleotide  (chloroplast)
   Genes: NUDX19
   Note: Imported from aragem model, gpr from Uniprot

4. nicotinamide amidohydrolase, EC 3.5.1.19
   H2O, water + H+, proton + Nicotinamide -> Ammonia + Nicotinate  (chloroplast)
   Genes: GRMZM2G022192_T01.CDS or GRMZM5G819320_T01.CDS or GRMZM2G022192_T03.CDS or GRMZM5G819320_T02.CDS or GRMZM2G022192_T02.CDS or GRMZM2G443495_T02.CDS or GRMZM2G053466_T07.CDS or GRMZM2G169087_T01.CDS or GRMZM2G117614_T01.CDS or GRMZM2G053466_T08.CDS or GRMZM2G117614_T04.CDS or GRMZM2G111309_T01.CDS or GRMZM2G053466_T04.CDS or GRMZM2G443495_T04.CDS or GRMZM2G443495_T05.CDS or GRMZM2G159542_T02.CDS or GRMZM2G117614_T03.CDS or GRMZM2G443495_T01.CDS or GRMZM2G053466_T03.CDS or GRMZM2G159542_T01.CDS or GRMZM2G053466_T01.CDS or GRMZM2G053466_T02.CDS or GRMZM2G103825_T01.CDS or GRMZM2G023023_T01.CDS or GRMZM2G053466_T06.CDS or GRMZM2G443495_T03.CDS or GRMZM2G117614_T02.CDS or GRMZM2G053466_T05.CDS
   Note: Evidence and GPR from Uniprot or BRENDA

5. 5-phospho-alpha-D-ribose 1-diphosphate:nicotinate ligase (ADP, diphosphate-forming), EC 6.3.4.21
   H2O, water + Adenosine 5-triphosphate + 5-Phosphoribosyl 1-pyrophosphate + Nicotinate -> Adenosine 5-diphosphate + Orthophosphate + Diphosphate, Pyrophosphate + H+, proton + Nicotinic acid ribonucleotide  (chloroplast)
   Genes: Potri.007G045400 or Potri.005G139800
   Note: Evidence and GPR from Uniprot or BRENDA

6. ATP:nicotinamide-nucleotide adenylyltransferase, EC 2.7.7.1, 2.7.7.18
   Adenosine 5-triphosphate + H+, proton + Nicotinamide D-ribonucleotide -> Nicotinamide adenine dinucleotide + Diphosphate, Pyrophosphate  (chloroplast)
   Genes: unknown gene
   Note: Evidence and GPR from Uniprot or BRENDA

7. ATP:nicotinamide-nucleotide adenylyltransferase, EC 2.7.7.1, 2.7.7.18
   Adenosine 5-triphosphate + H+, proton + Nicotinic acid ribonucleotide -> Diphosphate, Pyrophosphate + Deamino-NAD+  (chloroplast)
   Genes: Potri.005G032300 or Potri.013G021900 or Potri.T047200
   Note: Evidence and GPR from Uniprot or BRENDA

8. deamino-NAD+ nucleotidohydrolase, EC 3.6.1.22, 3.6.1.9
   H2O, water + Deamino-NAD+ -> Adenosine 5-monophosphate + 2 H+, proton + Nicotinic acid ribonucleotide  (chloroplast)
   Genes: NUDX19
   Note: Imported from aragem model, gpr from Uniprot

9. deamido-NAD+:ammonia ligase (AMP-forming), EC 6.3.1.5, 6.3.5.1
   Adenosine 5-triphosphate + Ammonia + Deamino-NAD+ -> Nicotinamide adenine dinucleotide + Diphosphate, Pyrophosphate + Adenosine 5-monophosphate + H+, proton  (chloroplast)
   Genes: unknown gene
   Note: Evidence and GPR from Uniprot or BRENDA

10. deamido-NAD+:L-glutamine amido-ligase (AMP-forming), EC 6.3.5.1
   H2O, water + Adenosine 5-triphosphate + Glutamine + Deamino-NAD+ -> Nicotinamide adenine dinucleotide + Diphosphate, Pyrophosphate + Adenosine 5-monophosphate + Glutamate + H+, proton  (chloroplast)
   Genes: Potri.003G143700 or Potri.001G087400
   Note: Evidence and GPR from Uniprot or BRENDA

11. NADP+ 2'-phosphohydrolase, EC 3.1.3.108
   H2O, water + Nicotinamide adenine dinucleotide phosphate -> Nicotinamide adenine dinucleotide + Orthophosphate  (chloroplast)
   Genes: GRMZM5G839422_T01.CDS or GRMZM2G110063_T01.CDS or GRMZM2G110063_T02.CDS
   Note: Evidence and GPR from Uniprot or BRENDA

12. succinate-semialdehyde:NAD+ oxidoreductase, EC 1.2.1.16, 1.2.1.24
   H2O, water + Nicotinamide adenine dinucleotide + Succinate semialdehyde -> Nicotinamide adenine dinucleotide - reduced + H+, proton + Succinate  (chloroplast)
   Genes: Potri.016G102000 or Potri.010G174000 or Potri.008G081900
   Note: Evidence and GPR from Uniprot or BRENDA

Subsystem: Nicotinate and nicotinamide metabolism